Organism: Escherichia coli O157:H7 str. Sakai
Category: Metabolite Pathway / Metabolic

Description:
Phospholipids are membrane components in E. coli. The major phospholipids of E. coli are phosphatidylethanolamine, phosphatidylglycerol, and cardiolipin. All phospholipids contain sn-glycerol-3-phosphate esterified with fatty acids at the sn-1 and sn-2 positions. The reaction starts from a glycerone phosphate (dihydroxyacetone phosphate) produced in glycolysis. The glycerone phosphate is transformed into an sn-glycerol 3-phosphate (glycerol 3 phosphate) by NADPH-driven glycerol-3-phosphate dehydrogenase. sn-Glycerol 3-phosphate is transformed to a 1-acyl-sn-glycerol 3-phosphate (lysophosphatidic acid). This can be achieved by an sn-glycerol-3-phosphate acyltransferase that interacts either with a long-chain acyl-CoA or with an acyl-[acp]. The 1-acyl-sn-glycerol 3-phosphate is transformed into a 1,2-diacyl-sn-glycerol 3-phosphate (phosphatidic acid) through a 1-acylglycerol-3-phosphate O-acyltransferase. This compound is then converted into a CPD-diacylglycerol through a CTP phosphatidate cytididyltransferase. CPD-diacylglycerol can be transformed either into an L-1-phosphatidylserine or an L-1-phosphatidylglycerol-phosphate through a phosphatidylserine synthase or a phosphatidylglycerophosphate synthase, respectively. The L-1-phosphatidylserine transforms into L-1-phosphatidylethanolamine through a phosphatidylserine decarboxylase. On the other hand, L-1-phosphatidylglycerol-phosphate gets transformed into an L-1-phosphatidyl-glycerol through a phosphatidylglycerophosphatase. These 2 products combine to produce a cardiolipin and an ethanolamine. The L-1 phosphatidyl-glycerol can also interact with cardiolipin synthase resulting in a glycerol and a cardiolipin.

References:
PMID 8041620, PMID 9278503, PMID 16738553, PMID 10074094, PMID 6251087, PMID 6997313, PMID 1557036, PMID 2995358, PMID 2002065, PMID 9205837, PMID 3042771, PMID 7610040, PMID 3003065, PMID 8195097, PMID 9097040, PMID 2846511, PMID 8940025

Pathway: Phospholipid Biosynthesis CL(14:0/16:0/14:0/19:0cycw7) (SMP0602818)